Organism: Saccharomyces cerevisiae S288C
Source: YMDB

Reactions of these enzymes among the pathway's metabolites:
1. PA(12:0/14:1(9Z)) + Hydrogen Ion + Cytidine triphosphate => Pyrophosphate + CDP-DG(12:0/14:1(9Z)); enzyme: Phosphatidate cytidylyltransferase (CDS1), Phosphatidate cytidylyltransferase, mitochondrial (TAM41)
2. CDP-DG(12:0/14:1(9Z)) + Glycerol 3-phosphate => PGP(16:0/16:0) + Hydrogen Ion + Cytidine monophosphate; enzyme: CDP-diacylglycerol--glycerol-3-phosphate 3-phosphatidyltransferase (PGS1)
3. PGP(16:0/16:0) + water => phosphate + PG(16:0/16:0); enzyme: Phosphatidylglycerophosphatase GEP4, mitochondrial (GEP4)
4. PG(16:0/16:0) + CDP-DG(18:1(11Z)/28:0) => Cytidine monophosphate + Hydrogen Ion + CL(12:0/14:1(9Z)/18:1(11Z)/28:0); enzyme: Cardiolipin synthase (CRD1)
5. CL(12:0/14:1(9Z)/18:1(11Z)/28:0) => 1-MLCL(0:0/16:0/16:0/16:0); enzyme: Cld1p (N1P9W4)
6. 2-MLCL(16:0/16:0/16:0/0:0) => CL(12:0/14:1(9Z)/18:1(11Z)/28:0); enzyme: Taz1p (N1NWI7)

Proteins:
Probable 1-acyl-sn-glycerol-3-phosphate acyltransferase (SLC1, YDL052C, P33333); Glycerol-3-phosphate O-acyltransferase 1 (GPT1, YBL011W, P32784); Glycerol-3-phosphate O-acyltransferase 2 (GPT2, YKR067W, P36148); Lysophospholipid acyltransferase (ALE1, YOR175C, Q08548); CDP-diacylglycerol--glycerol-3-phosphate 3-phosphatidyltransferase (PGS1, YCL004W, P25578); Phosphatidate cytidylyltransferase (CDS1, YBR029C, P38221); Cardiolipin synthase (CRD1, YDL142C, Q07560); Lipase 5 (TGL5, YOR081C, Q12043); Lipase 4 (TGL4, YKR089C, P36165); Phosphatidylglycerophosphatase GEP4, mitochondrial (GEP4, YHR100C, P38812); Taz1p (N1NWI7); Cld1p (N1P9W4); Mitochondrial distribution and morphology protein 35 (MDM35, YKL053C-A, O60200); Mitochondrial distribution and morphology protein 10 (MDM10, YAL010C, P18409); Maintenance of mitochondrial morphology protein 1 (MMM1, YLL006W, P41800); Mitochondrial distribution and morphology protein 34 (MDM34, YGL219C, P53083); Phosphatidate cytidylyltransferase, mitochondrial (TAM41, YGR046W, P53230); Protein UPS1, mitochondrial (UPS1, YLR193C, Q05776); Lysophosphatidic acid:oleoyl-CoA acyltransferase 1 (LOA1, YPR139C, Q06508); Mitochondrial distribution and morphology protein 12 (MDM12, YOL009C, Q92328)

Metabolites:
Coenzyme A; Glycerol 3-phosphate; Pyrophosphate; LPA(16:0/0:0); Cytidine triphosphate; Palmityl-CoA; Dihydroxyacetone phosphate; Cytidine monophosphate; NADPH; NADP; hexadec-2-enoyl-CoA; palmitoyl-CoA; hydron; water; phosphate; PA(16:0/16:1(9Z)); CL(12:0/14:1(9Z)/18:1(11Z)/28:0); 1-MLCL(0:0/16:0/16:0/16:0); 2-MLCL(16:0/16:0/16:0/0:0); CDP-DG(12:0/14:1(9Z)); CDP-DG(18:1(11Z)/28:0); PA(12:0/14:1(9Z)); PGP(16:0/16:0); PG(16:0/16:0); Glycerone phosphate

Pathway: Cardiolipin Biosynthesis CL(12:0/14:1(9Z)/18:1(11Z)/28:0) (PW006728)